ecModel_batch (SysBioChalmers/EnzymeConstrained_humanModels): Metabolism of xenobiotics by cytochrome P450 (part 3 of 3)
Organism: Homo sapiens
514 reactions and 97 genes.

reaction | equation | compartment | EC | gene rule | PMID
(No6) | 1.9399e-07 prot_P19224 [extracellular] + pmet_HMR_7065 [cytosol] => 4-(methylnitrosamino)-1-(3-pyridyl)-1-butanol glucuronide [cytosol] + UDP [cytosol] | several | - | UGT1A6 | -
(No7) | 1.9399e-07 prot_Q3SY77 [extracellular] + pmet_HMR_7065 [cytosol] => 4-(methylnitrosamino)-1-(3-pyridyl)-1-butanol glucuronide [cytosol] + UDP [cytosol] | several | - | UGT3A2 | -
(No8) | 1.9399e-07 prot_P16662 [extracellular] + pmet_HMR_7065 [cytosol] => 4-(methylnitrosamino)-1-(3-pyridyl)-1-butanol glucuronide [cytosol] + UDP [cytosol] | several | - | UGT2B7 | -
(No9) | 1.9399e-07 prot_Q9Y4X1 [extracellular] + pmet_HMR_7065 [cytosol] => 4-(methylnitrosamino)-1-(3-pyridyl)-1-butanol glucuronide [cytosol] + UDP [cytosol] | several | - | UGT2A1 | -
(No10) | 1.9399e-07 prot_P54855 [extracellular] + pmet_HMR_7065 [cytosol] => 4-(methylnitrosamino)-1-(3-pyridyl)-1-butanol glucuronide [cytosol] + UDP [cytosol] | several | - | UGT2B15 | -
(No11) | 1.9399e-07 prot_O75795 [extracellular] + pmet_HMR_7065 [cytosol] => 4-(methylnitrosamino)-1-(3-pyridyl)-1-butanol glucuronide [cytosol] + UDP [cytosol] | several | - | UGT2B17 | -
(No12) | 1.9399e-07 prot_O75310 [extracellular] + pmet_HMR_7065 [cytosol] => 4-(methylnitrosamino)-1-(3-pyridyl)-1-butanol glucuronide [cytosol] + UDP [cytosol] | several | - | UGT2B11 | -
(No13) | 1.9399e-07 prot_P35504 [extracellular] + pmet_HMR_7065 [cytosol] => 4-(methylnitrosamino)-1-(3-pyridyl)-1-butanol glucuronide [cytosol] + UDP [cytosol] | several | - | UGT1A5 | -
(No14) | 1.9399e-07 prot_P22309 [extracellular] + pmet_HMR_7065 [cytosol] => 4-(methylnitrosamino)-1-(3-pyridyl)-1-butanol glucuronide [cytosol] + UDP [cytosol] | several | - | UGT1A1 | -
(No15) | 1.9399e-07 prot_Q9HAW9 [extracellular] + pmet_HMR_7065 [cytosol] => 4-(methylnitrosamino)-1-(3-pyridyl)-1-butanol glucuronide [cytosol] + UDP [cytosol] | several | - | ENSG00000242366 | -
(No16) | 1.9399e-07 prot_Q9HAW8 [extracellular] + pmet_HMR_7065 [cytosol] => 4-(methylnitrosamino)-1-(3-pyridyl)-1-butanol glucuronide [cytosol] + UDP [cytosol] | several | - | UGT1A10 | -
(No17) | 1.9399e-07 prot_P35503 [extracellular] + pmet_HMR_7065 [cytosol] => 4-(methylnitrosamino)-1-(3-pyridyl)-1-butanol glucuronide [cytosol] + UDP [cytosol] | several | - | UGT1A3 | -
(No18) | 1.9399e-07 prot_Q9HAW7 [extracellular] + pmet_HMR_7065 [cytosol] => 4-(methylnitrosamino)-1-(3-pyridyl)-1-butanol glucuronide [cytosol] + UDP [cytosol] | several | - | UGT1A7 | -
(No19) | 1.9399e-07 prot_P22310 [extracellular] + pmet_HMR_7065 [cytosol] => 4-(methylnitrosamino)-1-(3-pyridyl)-1-butanol glucuronide [cytosol] + UDP [cytosol] | several | - | UGT1A4 | -
(arm) | 4-(methylnitrosamino)-1-(3-pyridyl)-1-butanol + UDP-glucuronate => pmet_HMR_7066 | cytosol | - | UGT2B10 or UGT2A3 or UGT2B28 or UGT3A1 or UGT2B4 or UGT1A6 or UGT3A2 or UGT2B7 or UGT2A1 or UGT2B15 or UGT2B17 or UGT2B11 or UGT1A5 or UGT1A1 or ENSG00000242366 or UGT1A10 or UGT1A3 or UGT1A7 or UGT1A4 | -
(No1) | 1.9399e-07 prot_P36537 [extracellular] + pmet_HMR_7066 [cytosol] => NNAL-N-glucuronide [cytosol] + UDP [cytosol] | several | - | UGT2B10 | -
(No2) | 1.9399e-07 prot_Q6UWM9 [extracellular] + pmet_HMR_7066 [cytosol] => NNAL-N-glucuronide [cytosol] + UDP [cytosol] | several | - | UGT2A3 | -
(No3) | 1.9399e-07 prot_Q9BY64 [extracellular] + pmet_HMR_7066 [cytosol] => NNAL-N-glucuronide [cytosol] + UDP [cytosol] | several | - | UGT2B28 | -
(No4) | 1.9399e-07 prot_Q6NUS8 [extracellular] + pmet_HMR_7066 [cytosol] => NNAL-N-glucuronide [cytosol] + UDP [cytosol] | several | - | UGT3A1 | -
(No5) | 1.9399e-07 prot_P06133 [extracellular] + pmet_HMR_7066 [cytosol] => NNAL-N-glucuronide [cytosol] + UDP [cytosol] | several | - | UGT2B4 | -
(No6) | 1.9399e-07 prot_P19224 [extracellular] + pmet_HMR_7066 [cytosol] => NNAL-N-glucuronide [cytosol] + UDP [cytosol] | several | - | UGT1A6 | -
(No7) | 1.9399e-07 prot_Q3SY77 [extracellular] + pmet_HMR_7066 [cytosol] => NNAL-N-glucuronide [cytosol] + UDP [cytosol] | several | - | UGT3A2 | -
(No8) | 1.9399e-07 prot_P16662 [extracellular] + pmet_HMR_7066 [cytosol] => NNAL-N-glucuronide [cytosol] + UDP [cytosol] | several | - | UGT2B7 | -
(No9) | 1.9399e-07 prot_Q9Y4X1 [extracellular] + pmet_HMR_7066 [cytosol] => NNAL-N-glucuronide [cytosol] + UDP [cytosol] | several | - | UGT2A1 | -
(No10) | 1.9399e-07 prot_P54855 [extracellular] + pmet_HMR_7066 [cytosol] => NNAL-N-glucuronide [cytosol] + UDP [cytosol] | several | - | UGT2B15 | -
(No11) | 1.9399e-07 prot_O75795 [extracellular] + pmet_HMR_7066 [cytosol] => NNAL-N-glucuronide [cytosol] + UDP [cytosol] | several | - | UGT2B17 | -
(No12) | 1.9399e-07 prot_O75310 [extracellular] + pmet_HMR_7066 [cytosol] => NNAL-N-glucuronide [cytosol] + UDP [cytosol] | several | - | UGT2B11 | -
(No13) | 1.9399e-07 prot_P35504 [extracellular] + pmet_HMR_7066 [cytosol] => NNAL-N-glucuronide [cytosol] + UDP [cytosol] | several | - | UGT1A5 | -
(No14) | 1.9399e-07 prot_P22309 [extracellular] + pmet_HMR_7066 [cytosol] => NNAL-N-glucuronide [cytosol] + UDP [cytosol] | several | - | UGT1A1 | -
(No15) | 1.9399e-07 prot_Q9HAW9 [extracellular] + pmet_HMR_7066 [cytosol] => NNAL-N-glucuronide [cytosol] + UDP [cytosol] | several | - | ENSG00000242366 | -
(No16) | 1.9399e-07 prot_Q9HAW8 [extracellular] + pmet_HMR_7066 [cytosol] => NNAL-N-glucuronide [cytosol] + UDP [cytosol] | several | - | UGT1A10 | -
(No17) | 1.9399e-07 prot_P35503 [extracellular] + pmet_HMR_7066 [cytosol] => NNAL-N-glucuronide [cytosol] + UDP [cytosol] | several | - | UGT1A3 | -
(No18) | 1.9399e-07 prot_Q9HAW7 [extracellular] + pmet_HMR_7066 [cytosol] => NNAL-N-glucuronide [cytosol] + UDP [cytosol] | several | - | UGT1A7 | -
(No19) | 1.9399e-07 prot_P22310 [extracellular] + pmet_HMR_7066 [cytosol] => NNAL-N-glucuronide [cytosol] + UDP [cytosol] | several | - | UGT1A4 | -
(No2) | 0.00069444 prot_P28845 [extracellular] + pmet_HMR_7059 [cytosol] => 4-(methylnitrosamino)-1-(3-pyridyl)-1-butanol [cytosol] + NADP+ [cytosol] | several | - | HSD11B1 | -
(No3) | 0.0036075 prot_P52895 [extracellular] + pmet_HMR_7059 [cytosol] => 4-(methylnitrosamino)-1-(3-pyridyl)-1-butanol [cytosol] + NADP+ [cytosol] | several | - | AKR1C2 | -
(No4) | 1.5518e-06 prot_P16152 [extracellular] + pmet_HMR_7059 [cytosol] => 4-(methylnitrosamino)-1-(3-pyridyl)-1-butanol [cytosol] + NADP+ [cytosol] | several | - | CBR1 | -
(No5) | 1.5518e-06 prot_O75828 [extracellular] + pmet_HMR_7059 [cytosol] => 4-(methylnitrosamino)-1-(3-pyridyl)-1-butanol [cytosol] + NADP+ [cytosol] | several | - | CBR3 | -
(No6) | 0.00019425 prot_Q04828 [extracellular] + pmet_HMR_7059 [cytosol] => 4-(methylnitrosamino)-1-(3-pyridyl)-1-butanol [cytosol] + NADP+ [cytosol] | several | - | AKR1C1 | -
(No7) | 0.0036075 prot_P42330 [extracellular] + pmet_HMR_7059 [cytosol] => 4-(methylnitrosamino)-1-(3-pyridyl)-1-butanol [cytosol] + NADP+ [cytosol] | several | - | AKR1C3 | -
(No8) | 0.0036075 prot_P17516 [extracellular] + pmet_HMR_7059 [cytosol] => 4-(methylnitrosamino)-1-(3-pyridyl)-1-butanol [cytosol] + NADP+ [cytosol] | several | - | AKR1C4 | -
(arm) | 4-(n-nitrosomethylamino)-1-(3-pyridyl)-1-butanone + H+ + NADPH + O2 => pmet_HMR_7060 | cytosol | - | CYP3A43 or CYP3A5 or CYP2C18 or CYP1B1 or CYP2C9 or CYP2C8 or CYP1A1 or CYP3A4 or CYP3A7 or CYP2C19 | -
(No1) | 2.1786e-05 prot_Q9HB55 [extracellular] + pmet_HMR_7060 [cytosol] => 4-[(hydroxymethyl)nitrosoamino]-1-(3-pyridinyl)-1-butanone [cytosol] + H2O [cytosol] + NADP+ [cytosol] | several | - | CYP3A43 | -
(No2) | 2.1786e-05 prot_P20815 [extracellular] + pmet_HMR_7060 [cytosol] => 4-[(hydroxymethyl)nitrosoamino]-1-(3-pyridinyl)-1-butanone [cytosol] + H2O [cytosol] + NADP+ [cytosol] | several | - | CYP3A5 | -
(No3) | 2.1786e-05 prot_P33260 [extracellular] + pmet_HMR_7060 [cytosol] => 4-[(hydroxymethyl)nitrosoamino]-1-(3-pyridinyl)-1-butanone [cytosol] + H2O [cytosol] + NADP+ [cytosol] | several | - | CYP2C18 | -
(No4) | 2.1786e-05 prot_Q16678 [extracellular] + pmet_HMR_7060 [cytosol] => 4-[(hydroxymethyl)nitrosoamino]-1-(3-pyridinyl)-1-butanone [cytosol] + H2O [cytosol] + NADP+ [cytosol] | several | - | CYP1B1 | -
(No5) | 1.177e-05 prot_P11712 [extracellular] + pmet_HMR_7060 [cytosol] => 4-[(hydroxymethyl)nitrosoamino]-1-(3-pyridinyl)-1-butanone [cytosol] + H2O [cytosol] + NADP+ [cytosol] | several | - | CYP2C9 | -
(No6) | 2.1786e-05 prot_P10632 [extracellular] + pmet_HMR_7060 [cytosol] => 4-[(hydroxymethyl)nitrosoamino]-1-(3-pyridinyl)-1-butanone [cytosol] + H2O [cytosol] + NADP+ [cytosol] | several | - | CYP2C8 | -
(No7) | 2.1786e-05 prot_P04798 [extracellular] + pmet_HMR_7060 [cytosol] => 4-[(hydroxymethyl)nitrosoamino]-1-(3-pyridinyl)-1-butanone [cytosol] + H2O [cytosol] + NADP+ [cytosol] | several | - | CYP1A1 | -
(No8) | 2.1786e-05 prot_P08684 [extracellular] + pmet_HMR_7060 [cytosol] => 4-[(hydroxymethyl)nitrosoamino]-1-(3-pyridinyl)-1-butanone [cytosol] + H2O [cytosol] + NADP+ [cytosol] | several | - | CYP3A4 | -
(No9) | 2.1786e-05 prot_P24462 [extracellular] + pmet_HMR_7060 [cytosol] => 4-[(hydroxymethyl)nitrosoamino]-1-(3-pyridinyl)-1-butanone [cytosol] + H2O [cytosol] + NADP+ [cytosol] | several | - | CYP3A7 | -
(No10) | 1.177e-05 prot_P33261 [extracellular] + pmet_HMR_7060 [cytosol] => 4-[(hydroxymethyl)nitrosoamino]-1-(3-pyridinyl)-1-butanone [cytosol] + H2O [cytosol] + NADP+ [cytosol] | several | - | CYP2C19 | -
(arm) | 4-(n-nitrosomethylamino)-1-(3-pyridyl)-1-butanone + H+ + NADPH + O2 => pmet_HMR_7061 | cytosol | - | CYP2D6 or CYP2E1 or CYP2A13 or CYP2A7 or CYP2A6 | -
(No1) | 2.1786e-05 prot_P10635 [extracellular] + pmet_HMR_7061 [cytosol] => 4-hydroxy-4-(methylnitrosoamino)-1-(3-pyridinyl)-1-butanone [cytosol] + H2O [cytosol] + NADP+ [cytosol] | several | - | CYP2D6 | -
(No2) | 1.177e-05 prot_P05181 [extracellular] + pmet_HMR_7061 [cytosol] => 4-hydroxy-4-(methylnitrosoamino)-1-(3-pyridinyl)-1-butanone [cytosol] + H2O [cytosol] + NADP+ [cytosol] | several | - | CYP2E1 | -
(No3) | 2.1786e-05 prot_Q16696 [extracellular] + pmet_HMR_7061 [cytosol] => 4-hydroxy-4-(methylnitrosoamino)-1-(3-pyridinyl)-1-butanone [cytosol] + H2O [cytosol] + NADP+ [cytosol] | several | - | CYP2A13 | -
(No4) | 2.1786e-05 prot_P20853 [extracellular] + pmet_HMR_7061 [cytosol] => 4-hydroxy-4-(methylnitrosoamino)-1-(3-pyridinyl)-1-butanone [cytosol] + H2O [cytosol] + NADP+ [cytosol] | several | - | CYP2A7 | -
(No5) | 1.177e-05 prot_P11509 [extracellular] + pmet_HMR_7061 [cytosol] => 4-hydroxy-4-(methylnitrosoamino)-1-(3-pyridinyl)-1-butanone [cytosol] + H2O [cytosol] + NADP+ [cytosol] | several | - | CYP2A6 | -
(arm) | 1-nitronaphthalene + 2 H+ + NADPH + O2 => pmet_HMR_7078 | cytosol | - | CYP3A43 or CYP3A5 or CYP2C18 or CYP1B1 or CYP2C9 or CYP2C8 or CYP1A1 or CYP3A4 or CYP3A7 or CYP2C19 | -
(No1) | 2.1786e-05 prot_Q9HB55 [extracellular] + pmet_HMR_7078 [cytosol] => 1-nitronaphthalene-5,6-oxide [cytosol] + H2O [cytosol] + NADP+ [cytosol] | several | - | CYP3A43 | -
(No1) | 1-nitronaphthalene-5,6-oxide [cytosol] + H2O [cytosol] + 0.00020745 prot_P07099 [extracellular] => 1-nitro-5,6-dihydroxy-dihydronaphthalene [cytosol] | several | - | EPHX1 | -
(No2) | 2.1786e-05 prot_P20815 [extracellular] + pmet_HMR_7078 [cytosol] => 1-nitronaphthalene-5,6-oxide [cytosol] + H2O [cytosol] + NADP+ [cytosol] | several | - | CYP3A5 | -
(No3) | 2.1786e-05 prot_P33260 [extracellular] + pmet_HMR_7078 [cytosol] => 1-nitronaphthalene-5,6-oxide [cytosol] + H2O [cytosol] + NADP+ [cytosol] | several | - | CYP2C18 | -
(No4) | 2.1786e-05 prot_Q16678 [extracellular] + pmet_HMR_7078 [cytosol] => 1-nitronaphthalene-5,6-oxide [cytosol] + H2O [cytosol] + NADP+ [cytosol] | several | - | CYP1B1 | -
(No5) | 1.177e-05 prot_P11712 [extracellular] + pmet_HMR_7078 [cytosol] => 1-nitronaphthalene-5,6-oxide [cytosol] + H2O [cytosol] + NADP+ [cytosol] | several | - | CYP2C9 | -
(No6) | 2.1786e-05 prot_P10632 [extracellular] + pmet_HMR_7078 [cytosol] => 1-nitronaphthalene-5,6-oxide [cytosol] + H2O [cytosol] + NADP+ [cytosol] | several | - | CYP2C8 | -
(No7) | 2.1786e-05 prot_P04798 [extracellular] + pmet_HMR_7078 [cytosol] => 1-nitronaphthalene-5,6-oxide [cytosol] + H2O [cytosol] + NADP+ [cytosol] | several | - | CYP1A1 | -
(No8) | 2.1786e-05 prot_P08684 [extracellular] + pmet_HMR_7078 [cytosol] => 1-nitronaphthalene-5,6-oxide [cytosol] + H2O [cytosol] + NADP+ [cytosol] | several | - | CYP3A4 | -
(No9) | 2.1786e-05 prot_P24462 [extracellular] + pmet_HMR_7078 [cytosol] => 1-nitronaphthalene-5,6-oxide [cytosol] + H2O [cytosol] + NADP+ [cytosol] | several | - | CYP3A7 | -
(No10) | 1.177e-05 prot_P33261 [extracellular] + pmet_HMR_7078 [cytosol] => 1-nitronaphthalene-5,6-oxide [cytosol] + H2O [cytosol] + NADP+ [cytosol] | several | - | CYP2C19 | -
(arm) | 1-nitronaphthalene + 2 H+ + NADPH + O2 => pmet_HMR_7082 | cytosol | - | CYP3A43 or CYP3A5 or CYP2C18 or CYP1B1 or CYP2C9 or CYP2C8 or CYP1A1 or CYP3A4 or CYP3A7 or CYP2C19 | -
(No1) | 2.1786e-05 prot_Q9HB55 [extracellular] + pmet_HMR_7082 [cytosol] => 1-nitronaphthalene-7,8-oxide [cytosol] + H2O [cytosol] + NADP+ [cytosol] | several | - | CYP3A43 | -
(No2) | 2.1786e-05 prot_P20815 [extracellular] + pmet_HMR_7082 [cytosol] => 1-nitronaphthalene-7,8-oxide [cytosol] + H2O [cytosol] + NADP+ [cytosol] | several | - | CYP3A5 | -
(No3) | 2.1786e-05 prot_P33260 [extracellular] + pmet_HMR_7082 [cytosol] => 1-nitronaphthalene-7,8-oxide [cytosol] + H2O [cytosol] + NADP+ [cytosol] | several | - | CYP2C18 | -
(No4) | 2.1786e-05 prot_Q16678 [extracellular] + pmet_HMR_7082 [cytosol] => 1-nitronaphthalene-7,8-oxide [cytosol] + H2O [cytosol] + NADP+ [cytosol] | several | - | CYP1B1 | -
(No5) | 1.177e-05 prot_P11712 [extracellular] + pmet_HMR_7082 [cytosol] => 1-nitronaphthalene-7,8-oxide [cytosol] + H2O [cytosol] + NADP+ [cytosol] | several | - | CYP2C9 | -
(No6) | 2.1786e-05 prot_P10632 [extracellular] + pmet_HMR_7082 [cytosol] => 1-nitronaphthalene-7,8-oxide [cytosol] + H2O [cytosol] + NADP+ [cytosol] | several | - | CYP2C8 | -
(No7) | 2.1786e-05 prot_P04798 [extracellular] + pmet_HMR_7082 [cytosol] => 1-nitronaphthalene-7,8-oxide [cytosol] + H2O [cytosol] + NADP+ [cytosol] | several | - | CYP1A1 | -
(No8) | 2.1786e-05 prot_P08684 [extracellular] + pmet_HMR_7082 [cytosol] => 1-nitronaphthalene-7,8-oxide [cytosol] + H2O [cytosol] + NADP+ [cytosol] | several | - | CYP3A4 | -
(No9) | 2.1786e-05 prot_P24462 [extracellular] + pmet_HMR_7082 [cytosol] => 1-nitronaphthalene-7,8-oxide [cytosol] + H2O [cytosol] + NADP+ [cytosol] | several | - | CYP3A7 | -
(No10) | 1.177e-05 prot_P33261 [extracellular] + pmet_HMR_7082 [cytosol] => 1-nitronaphthalene-7,8-oxide [cytosol] + H2O [cytosol] + NADP+ [cytosol] | several | - | CYP2C19 | -
(arm) | 1,1-dichloroethylene + H+ + NADPH + O2 => pmet_HMR_7088 | cytosol | - | CYP3A43 or CYP3A5 or CYP2C18 or CYP1B1 or CYP2C9 or CYP2C8 or CYP1A1 or CYP3A4 or CYP3A7 or CYP2C19 | -
(No1) | 2.1786e-05 prot_Q9HB55 [extracellular] + pmet_HMR_7088 [cytosol] => 2,2-dichloroacetaldehyde [cytosol] + H2O [cytosol] + NADP+ [cytosol] | several | - | CYP3A43 | -
(No2) | 2.1786e-05 prot_P20815 [extracellular] + pmet_HMR_7088 [cytosol] => 2,2-dichloroacetaldehyde [cytosol] + H2O [cytosol] + NADP+ [cytosol] | several | - | CYP3A5 | -
(No3) | 2.1786e-05 prot_P33260 [extracellular] + pmet_HMR_7088 [cytosol] => 2,2-dichloroacetaldehyde [cytosol] + H2O [cytosol] + NADP+ [cytosol] | several | - | CYP2C18 | -
(No4) | 2.1786e-05 prot_Q16678 [extracellular] + pmet_HMR_7088 [cytosol] => 2,2-dichloroacetaldehyde [cytosol] + H2O [cytosol] + NADP+ [cytosol] | several | - | CYP1B1 | -
(No5) | 1.177e-05 prot_P11712 [extracellular] + pmet_HMR_7088 [cytosol] => 2,2-dichloroacetaldehyde [cytosol] + H2O [cytosol] + NADP+ [cytosol] | several | - | CYP2C9 | -
(No6) | 2.1786e-05 prot_P10632 [extracellular] + pmet_HMR_7088 [cytosol] => 2,2-dichloroacetaldehyde [cytosol] + H2O [cytosol] + NADP+ [cytosol] | several | - | CYP2C8 | -
(No7) | 2.1786e-05 prot_P04798 [extracellular] + pmet_HMR_7088 [cytosol] => 2,2-dichloroacetaldehyde [cytosol] + H2O [cytosol] + NADP+ [cytosol] | several | - | CYP1A1 | -
(No8) | 2.1786e-05 prot_P08684 [extracellular] + pmet_HMR_7088 [cytosol] => 2,2-dichloroacetaldehyde [cytosol] + H2O [cytosol] + NADP+ [cytosol] | several | - | CYP3A4 | -
(No9) | 2.1786e-05 prot_P24462 [extracellular] + pmet_HMR_7088 [cytosol] => 2,2-dichloroacetaldehyde [cytosol] + H2O [cytosol] + NADP+ [cytosol] | several | - | CYP3A7 | -
(No10) | 1.177e-05 prot_P33261 [extracellular] + pmet_HMR_7088 [cytosol] => 2,2-dichloroacetaldehyde [cytosol] + H2O [cytosol] + NADP+ [cytosol] | several | - | CYP2C19 | -
(No1) | 1,2-dibromoethane [cytosol] + NADPH [cytosol] + O2 [cytosol] + 1.177e-05 prot_P05181 [extracellular] => 2-bromoacetaldehyde [cytosol] + H2O [cytosol] + hydrobromic acid [cytosol] + NADP+ [cytosol] | several | - | CYP2E1 | -
(arm) | PAPS + PNP => pmet_HMR_7688 | cytosol | - | SULT1A1 or SULT1A2 | -
(No1) | 0.0022401 prot_P50225 [extracellular] + pmet_HMR_7688 [cytosol] => 4-nitrophenyl-sulfate [cytosol] + PAP [cytosol] | several | - | SULT1A1 | -
(No2) | 0.0022401 prot_P50226 [extracellular] + pmet_HMR_7688 [cytosol] => 4-nitrophenyl-sulfate [cytosol] + PAP [cytosol] | several | - | SULT1A2 | -
(arm) | H+ + NADPH + O2 + palmitate => pmet_HMR_8038 | cytosol | - | CYP4A22 or CYP4A11 | -
(No1) | pmet_HMR_8038 [cytosol] + 0.00033467 prot_Q5TCH4 [extracellular] => 16-hydroxyhexadecanoic acid [cytosol] + H2O [cytosol] + NADP+ [cytosol] | several | - | CYP4A22 | -
(No2) | 0.00033467 prot_Q02928 [extracellular] + pmet_HMR_8038 [cytosol] => 16-hydroxyhexadecanoic acid [cytosol] + H2O [cytosol] + NADP+ [cytosol] | several | - | CYP4A11 | -
(No1) | antipyrine [cytosol] + H+ [cytosol] + NADPH [cytosol] + 0.5 O2 [cytosol] + 2.1786e-05 prot_P33260 [extracellular] => edaravone [cytosol] + methanol [cytosol] + NADP+ [cytosol] | several | - | CYP2C18 | -
(arm) | H+ + limonene + NADPH + O2 => pmet_HMR_8596 | cytosol | - | CYP2C9 or CYP2C19 | -
(No1) | 1.177e-05 prot_P11712 [extracellular] + pmet_HMR_8596 [cytosol] => (-)-trans-carveol [cytosol] + H2O [cytosol] + NADP+ [cytosol] | several | - | CYP2C9 | -
(No2) | 1.177e-05 prot_P33261 [extracellular] + pmet_HMR_8596 [cytosol] => (-)-trans-carveol [cytosol] + H2O [cytosol] + NADP+ [cytosol] | several | - | CYP2C19 | -
(arm) | H+ + limonene + NADPH + O2 => pmet_HMR_8598 | cytosol | - | CYP2C9 or CYP2C19 | -
(No1) | 1.177e-05 prot_P11712 [extracellular] + pmet_HMR_8598 [cytosol] => H2O [cytosol] + NADP+ [cytosol] + perillyl alcohol [cytosol] | several | - | CYP2C9 | -
(No2) | 1.177e-05 prot_P33261 [extracellular] + pmet_HMR_8598 [cytosol] => H2O [cytosol] + NADP+ [cytosol] + perillyl alcohol [cytosol] | several | - | CYP2C19 | -
(arm) | 4-nitrophenyl-phosphate + H2O => pmet_HMR_9569 | extracellular | - | ALDH3B1 or ACP3 or ACP5 or ACP2 or ACP4 or ACP1 or PXYLP1 or ALPL or ACP6 or ALPP or ALPG or ALPI or ALDH1A3 | -
(No1) | 5.2411e-06 prot_P43353 + pmet_HMR_9569 => Pi + PNP | extracellular | - | ALDH3B1 | -
(No2) | 9.6117e-07 prot_P15309 + pmet_HMR_9569 => Pi + PNP | extracellular | - | ACP3 | -
(No3) | 1.1574e-06 prot_P13686 + pmet_HMR_9569 => Pi + PNP | extracellular | - | ACP5 | -
(No4) | 1.1574e-06 prot_P11117 + pmet_HMR_9569 => Pi + PNP | extracellular | - | ACP2 | -
(No5) | 1.1574e-06 prot_Q9BZG2 + pmet_HMR_9569 => Pi + PNP | extracellular | - | ACP4 | -
(No6) | 1.0767e-06 prot_P24666 + pmet_HMR_9569 => Pi + PNP | extracellular | - | ACP1 | -
(No7) | 2.8607e-07 prot_Q8TE99 + pmet_HMR_9569 => Pi + PNP | extracellular | - | PXYLP1 | -
(No8) | 2.8607e-07 prot_P05186 + pmet_HMR_9569 => Pi + PNP | extracellular | - | ALPL | -
(No9) | 1.1574e-06 prot_Q9NPH0 + pmet_HMR_9569 => Pi + PNP | extracellular | - | ACP6 | -
(No10) | 2.8607e-07 prot_P05187 + pmet_HMR_9569 => Pi + PNP | extracellular | - | ALPP | -
(No11) | 2.8607e-07 prot_P10696 + pmet_HMR_9569 => Pi + PNP | extracellular | - | ALPG | -
(No12) | 2.8607e-07 prot_P09923 + pmet_HMR_9569 => Pi + PNP | extracellular | - | ALPI | -
(No13) | 5.2411e-06 prot_P47895 + pmet_HMR_9569 => Pi + PNP | extracellular | - | ALDH1A3 | -
HMR_7043 | bromobenzene-3,4-oxide => 4-bromophenol | cytosol | - | - | -
(No1) | 4-bromophenol [cytosol] + H+ [cytosol] + NADPH [cytosol] + O2 [cytosol] + 1.177e-05 prot_P05181 [extracellular] => 4-bromophenol-2,3-epoxide [cytosol] + H2O [cytosol] + NADP+ [cytosol] | several | - | CYP2E1 | -
(arm) | bromobenzene + H+ + NADPH + O2 => pmet_HMR_7040 | cytosol | - | CYP3A43 or CYP3A5 or CYP2C18 or CYP1B1 or CYP2C9 or CYP2C8 or CYP1A1 or CYP3A4 or CYP3A7 or CYP2C19 | -
(No1) | 2.1786e-05 prot_Q9HB55 [extracellular] + pmet_HMR_7040 [cytosol] => bromobenzene-3,4-oxide [cytosol] + H2O [cytosol] + NADP+ [cytosol] | several | - | CYP3A43 | -
(No1) | bromobenzene-3,4-oxide [cytosol] + H2O [cytosol] + 0.00020745 prot_P07099 [extracellular] => bromobenzene-3,4-dihydrodiol [cytosol] | several | - | EPHX1 | -
(No2) | 2.1786e-05 prot_P20815 [extracellular] + pmet_HMR_7040 [cytosol] => bromobenzene-3,4-oxide [cytosol] + H2O [cytosol] + NADP+ [cytosol] | several | - | CYP3A5 | -
(No3) | 2.1786e-05 prot_P33260 [extracellular] + pmet_HMR_7040 [cytosol] => bromobenzene-3,4-oxide [cytosol] + H2O [cytosol] + NADP+ [cytosol] | several | - | CYP2C18 | -
(No4) | 2.1786e-05 prot_Q16678 [extracellular] + pmet_HMR_7040 [cytosol] => bromobenzene-3,4-oxide [cytosol] + H2O [cytosol] + NADP+ [cytosol] | several | - | CYP1B1 | -
(No5) | 1.177e-05 prot_P11712 [extracellular] + pmet_HMR_7040 [cytosol] => bromobenzene-3,4-oxide [cytosol] + H2O [cytosol] + NADP+ [cytosol] | several | - | CYP2C9 | -
(No6) | 2.1786e-05 prot_P10632 [extracellular] + pmet_HMR_7040 [cytosol] => bromobenzene-3,4-oxide [cytosol] + H2O [cytosol] + NADP+ [cytosol] | several | - | CYP2C8 | -
(No7) | 2.1786e-05 prot_P04798 [extracellular] + pmet_HMR_7040 [cytosol] => bromobenzene-3,4-oxide [cytosol] + H2O [cytosol] + NADP+ [cytosol] | several | - | CYP1A1 | -
(No8) | 2.1786e-05 prot_P08684 [extracellular] + pmet_HMR_7040 [cytosol] => bromobenzene-3,4-oxide [cytosol] + H2O [cytosol] + NADP+ [cytosol] | several | - | CYP3A4 | -
(No9) | 2.1786e-05 prot_P24462 [extracellular] + pmet_HMR_7040 [cytosol] => bromobenzene-3,4-oxide [cytosol] + H2O [cytosol] + NADP+ [cytosol] | several | - | CYP3A7 | -
(No10) | 1.177e-05 prot_P33261 [extracellular] + pmet_HMR_7040 [cytosol] => bromobenzene-3,4-oxide [cytosol] + H2O [cytosol] + NADP+ [cytosol] | several | - | CYP2C19 | -
(arm) | bromobenzene + H+ + NADPH + O2 => pmet_HMR_7048 | cytosol | - | CYP3A43 or CYP3A5 or CYP2C18 or CYP1B1 or CYP2C9 or CYP2C8 or CYP1A1 or CYP3A4 or CYP3A7 or CYP2C19 | -
(No1) | 2.1786e-05 prot_Q9HB55 [extracellular] + pmet_HMR_7048 [cytosol] => bromobenzene-2,3-oxide [cytosol] + H2O [cytosol] + NADP+ [cytosol] | several | - | CYP3A43 | -
(reversible) (arm) | bromobenzene-2,3-oxide + H2O + NADP+ => pmet_HMR_7048_REV | cytosol | - | CYP3A43 or CYP3A5 or CYP2C18 or CYP1B1 or CYP2C9 or CYP2C8 or CYP1A1 or CYP3A4 or CYP3A7 or CYP2C19 | -
(reversible) (No1) | 2.2694e-06 prot_Q9HB55 [extracellular] + pmet_HMR_7048_REV [cytosol] => bromobenzene [cytosol] + H+ [cytosol] + NADPH [cytosol] + O2 [cytosol] | several | - | CYP3A43 | -
(reversible) (No2) | 2.2694e-06 prot_P20815 [extracellular] + pmet_HMR_7048_REV [cytosol] => bromobenzene [cytosol] + H+ [cytosol] + NADPH [cytosol] + O2 [cytosol] | several | - | CYP3A5 | -
(reversible) (No3) | 2.2694e-06 prot_P33260 [extracellular] + pmet_HMR_7048_REV [cytosol] => bromobenzene [cytosol] + H+ [cytosol] + NADPH [cytosol] + O2 [cytosol] | several | - | CYP2C18 | -
(reversible) (No4) | 2.2694e-06 prot_Q16678 [extracellular] + pmet_HMR_7048_REV [cytosol] => bromobenzene [cytosol] + H+ [cytosol] + NADPH [cytosol] + O2 [cytosol] | several | - | CYP1B1 | -
(reversible) (No5) | 6.5669e-06 prot_P11712 [extracellular] + pmet_HMR_7048_REV [cytosol] => bromobenzene [cytosol] + H+ [cytosol] + NADPH [cytosol] + O2 [cytosol] | several | - | CYP2C9 | -
(reversible) (No6) | 2.2694e-06 prot_P10632 [extracellular] + pmet_HMR_7048_REV [cytosol] => bromobenzene [cytosol] + H+ [cytosol] + NADPH [cytosol] + O2 [cytosol] | several | - | CYP2C8 | -
(reversible) (No7) | 2.2694e-06 prot_P04798 [extracellular] + pmet_HMR_7048_REV [cytosol] => bromobenzene [cytosol] + H+ [cytosol] + NADPH [cytosol] + O2 [cytosol] | several | - | CYP1A1 | -
(reversible) (No8) | 6.5669e-06 prot_P08684 [extracellular] + pmet_HMR_7048_REV [cytosol] => bromobenzene [cytosol] + H+ [cytosol] + NADPH [cytosol] + O2 [cytosol] | several | - | CYP3A4 | -
(reversible) (No9) | 2.2694e-06 prot_P24462 [extracellular] + pmet_HMR_7048_REV [cytosol] => bromobenzene [cytosol] + H+ [cytosol] + NADPH [cytosol] + O2 [cytosol] | several | - | CYP3A7 | -
(reversible) (No10) | 6.5669e-06 prot_P33261 [extracellular] + pmet_HMR_7048_REV [cytosol] => bromobenzene [cytosol] + H+ [cytosol] + NADPH [cytosol] + O2 [cytosol] | several | - | CYP2C19 | -
(No2) | 2.1786e-05 prot_P20815 [extracellular] + pmet_HMR_7048 [cytosol] => bromobenzene-2,3-oxide [cytosol] + H2O [cytosol] + NADP+ [cytosol] | several | - | CYP3A5 | -
(No3) | 2.1786e-05 prot_P33260 [extracellular] + pmet_HMR_7048 [cytosol] => bromobenzene-2,3-oxide [cytosol] + H2O [cytosol] + NADP+ [cytosol] | several | - | CYP2C18 | -
(No4) | 2.1786e-05 prot_Q16678 [extracellular] + pmet_HMR_7048 [cytosol] => bromobenzene-2,3-oxide [cytosol] + H2O [cytosol] + NADP+ [cytosol] | several | - | CYP1B1 | -
(No5) | 1.177e-05 prot_P11712 [extracellular] + pmet_HMR_7048 [cytosol] => bromobenzene-2,3-oxide [cytosol] + H2O [cytosol] + NADP+ [cytosol] | several | - | CYP2C9 | -
(No6) | 2.1786e-05 prot_P10632 [extracellular] + pmet_HMR_7048 [cytosol] => bromobenzene-2,3-oxide [cytosol] + H2O [cytosol] + NADP+ [cytosol] | several | - | CYP2C8 | -
(No7) | 2.1786e-05 prot_P04798 [extracellular] + pmet_HMR_7048 [cytosol] => bromobenzene-2,3-oxide [cytosol] + H2O [cytosol] + NADP+ [cytosol] | several | - | CYP1A1 | -
(No8) | 2.1786e-05 prot_P08684 [extracellular] + pmet_HMR_7048 [cytosol] => bromobenzene-2,3-oxide [cytosol] + H2O [cytosol] + NADP+ [cytosol] | several | - | CYP3A4 | -
(No9) | 2.1786e-05 prot_P24462 [extracellular] + pmet_HMR_7048 [cytosol] => bromobenzene-2,3-oxide [cytosol] + H2O [cytosol] + NADP+ [cytosol] | several | - | CYP3A7 | -
(No10) | 1.177e-05 prot_P33261 [extracellular] + pmet_HMR_7048 [cytosol] => bromobenzene-2,3-oxide [cytosol] + H2O [cytosol] + NADP+ [cytosol] | several | - | CYP2C19 | -
(arm) | H2O + hypochlorite => pmet_HMR_6535 | cytosol | - | PRDX6 or EPX or PXDN or PXDNL or LPO | -
(No1) | 1.3275e-08 prot_P30041 [extracellular] + pmet_HMR_6535 [cytosol] => chloride [cytosol] + H+ [cytosol] + H2O2 [cytosol] | several | - | PRDX6 | -
(reversible) (arm) | chloride + H+ + H2O2 => pmet_HMR_6535_REV | cytosol | - | PRDX6 or EPX or PXDN or PXDNL or LPO | -
(reversible) (No1) | 2.9026e-07 prot_P30041 [extracellular] + pmet_HMR_6535_REV [cytosol] => H2O [cytosol] + hypochlorite [cytosol] | several | - | PRDX6 | -
(arm) | H+ + hypochlorite + nitrite => pmet_HMR_6536 | cytosol | - | PRDX6 or EPX or PXDN or PXDNL or LPO | -
(No1) | 1.3275e-08 prot_P30041 [extracellular] + pmet_HMR_6536 [cytosol] => H2O [cytosol] + nitryl-chloride [cytosol] | several | - | PRDX6 | -
(reversible) (arm) | H2O + nitryl-chloride => pmet_HMR_6536_REV | cytosol | - | PRDX6 or EPX or PXDN or PXDNL or LPO | -
(reversible) (No1) | 1.3275e-08 prot_P30041 [extracellular] + pmet_HMR_6536_REV [cytosol] => H+ [cytosol] + hypochlorite [cytosol] + nitrite [cytosol] | several | - | PRDX6 | -
(reversible) (No2) | 2.0425e-05 prot_P11678 [extracellular] + pmet_HMR_6536_REV [cytosol] => H+ [cytosol] + hypochlorite [cytosol] + nitrite [cytosol] | several | - | EPX | -
(reversible) (No3) | 2.0425e-05 prot_Q92626 [extracellular] + pmet_HMR_6536_REV [cytosol] => H+ [cytosol] + hypochlorite [cytosol] + nitrite [cytosol] | several | - | PXDN | -
(reversible) (No4) | 2.0425e-05 prot_A1KZ92 [extracellular] + pmet_HMR_6536_REV [cytosol] => H+ [cytosol] + hypochlorite [cytosol] + nitrite [cytosol] | several | - | PXDNL | -
(reversible) (No5) | 2.0425e-05 prot_P22079 [extracellular] + pmet_HMR_6536_REV [cytosol] => H+ [cytosol] + hypochlorite [cytosol] + nitrite [cytosol] | several | - | LPO | -
(No2) | 2.0425e-05 prot_P11678 [extracellular] + pmet_HMR_6536 [cytosol] => H2O [cytosol] + nitryl-chloride [cytosol] | several | - | EPX | -
(No3) | 2.0425e-05 prot_Q92626 [extracellular] + pmet_HMR_6536 [cytosol] => H2O [cytosol] + nitryl-chloride [cytosol] | several | - | PXDN | -
(No4) | 2.0425e-05 prot_A1KZ92 [extracellular] + pmet_HMR_6536 [cytosol] => H2O [cytosol] + nitryl-chloride [cytosol] | several | - | PXDNL | -
(No5) | 2.0425e-05 prot_P22079 [extracellular] + pmet_HMR_6536 [cytosol] => H2O [cytosol] + nitryl-chloride [cytosol] | several | - | LPO | -
(reversible) (No2) | 4.5314e-05 prot_P11678 [extracellular] + pmet_HMR_6535_REV [cytosol] => H2O [cytosol] + hypochlorite [cytosol] | several | - | EPX | -
(reversible) (No3) | 4.5314e-05 prot_Q92626 [extracellular] + pmet_HMR_6535_REV [cytosol] => H2O [cytosol] + hypochlorite [cytosol] | several | - | PXDN | -
(reversible) (No4) | 4.5314e-05 prot_A1KZ92 [extracellular] + pmet_HMR_6535_REV [cytosol] => H2O [cytosol] + hypochlorite [cytosol] | several | - | PXDNL | -
(reversible) (No5) | 4.5314e-05 prot_P22079 [extracellular] + pmet_HMR_6535_REV [cytosol] => H2O [cytosol] + hypochlorite [cytosol] | several | - | LPO | -
(No2) | 2.0425e-05 prot_P11678 [extracellular] + pmet_HMR_6535 [cytosol] => chloride [cytosol] + H+ [cytosol] + H2O2 [cytosol] | several | - | EPX | -
(No3) | 2.0425e-05 prot_Q92626 [extracellular] + pmet_HMR_6535 [cytosol] => chloride [cytosol] + H+ [cytosol] + H2O2 [cytosol] | several | - | PXDN | -
(No4) | 2.0425e-05 prot_A1KZ92 [extracellular] + pmet_HMR_6535 [cytosol] => chloride [cytosol] + H+ [cytosol] + H2O2 [cytosol] | several | - | PXDNL | -
(No5) | 2.0425e-05 prot_P22079 [extracellular] + pmet_HMR_6535 [cytosol] => chloride [cytosol] + H+ [cytosol] + H2O2 [cytosol] | several | - | LPO | -